One subsystem of AGORA2 Staphylococcus aureus M1193, a genome-scale metabolic model of Staphylococcus aureus M1193, version 2.01: 17 reactions and 16 genes.

1. ATP phosphoribosyltransferase, EC 2.4.2.17
   ATP + 5-Phospho-alpha-D-ribose 1-diphosphate → Diphosphate + 1-(5-Phosphoribosyl)-ATP  (cytosol)
   Genes: 1303784.3.814_2.peg

2. phosphoribosyl-ATP pyrophosphatase, EC 3.6.1.31
   H2O + 1-(5-Phosphoribosyl)-ATP → H+ + Diphosphate + 1-(5-Phosphoribosyl)-AMP  (cytosol)
   Genes: 1303784.3.806_5_4.peg

3. phosphoribosyl-AMP cyclohydrolase, EC 3.5.4.19
   H2O + 1-(5-Phosphoribosyl)-AMP → 1-(5-Phosphoribosyl)-5-[(5-phosphoribosylamino)methylideneamino]imidazole-4-carboxamide  (cytosol)
   Genes: 1303784.3.806_5_4.peg

4. 1-(5-phosphoribosyl)-5-[(5-phosphoribosylamino)methylideneamino)imidazole-4-carboxamide isomerase, EC 5.3.1.16
   1-(5-Phosphoribosyl)-5-[(5-phosphoribosylamino)methylideneamino]imidazole-4-carboxamide ⇌ 5-[(5-phospho-1-deoxyribulos-1-ylamino)methylideneamino]-1-(5-phosphoribosyl)imidazole-4-carboxamide  (cytosol)
   Genes: 1303784.3.808_6.peg

5. Imidazole-glycerol-3-phosphate synthase, EC 2.4.2.-
   L-glutamine + 5-[(5-phospho-1-deoxyribulos-1-ylamino)methylideneamino]-1-(5-phosphoribosyl)imidazole-4-carboxamide → 5-Amino-1-(5-Phospho-D-ribosyl)imidazole-4-carboxamide + D-erythro-1-(Imidazol-4-yl)glycerol 3-phosphate + L-glutamate + H+  (cytosol)
   Genes: 1303784.3.809_7.peg

6. imidazoleglycerol-phosphate dehydratase, EC 4.2.1.19
   D-erythro-1-(Imidazol-4-yl)glycerol 3-phosphate → H2O + 3-(Imidazol-4-yl)-2-oxopropyl phosphate  (cytosol)
   Genes: 1303784.3.810_8.peg

7. Histidinol-phosphate aminotransferase (EC 2.6.1.9)
   2-Oxoglutarate + L-Histidinol phosphate ⇌ L-glutamate + 3-(Imidazol-4-yl)-2-oxopropyl phosphate  (cytosol)
   Genes: I893_RS11655 and I893_RS08030

8. histidinol-phosphatase, EC 3.1.3.15
   H2O + L-Histidinol phosphate → L-Histidinol + phosphate  (cytosol)

9. histidinol dehydrogenase, EC 1.1.1.23
   H2O + L-Histidinol + 2 NAD+ → 3 H+ + L-histidine + 2 NADH  (cytosol)
   Genes: 1303784.3.812_15.peg

10. Histidase, EC 4.3.1.3
   L-histidine → Ammonium + Urocanate  (cytosol)
   Genes: I893_RS08245

11. Urocanase, EC 4.2.1.49
   H2O + Urocanate → 4-Imidazolone-5-propanoate  (cytosol)
   Genes: I893_RS06330

12. Imidazolonepropionase, EC 3.5.2.7
   4-Imidazolone-5-propanoate + H2O → N-Formimidoyl-L-glutamate + H+  (cytosol)
   Genes: I893_RS06325

13. formimidoylglutamase, EC 3.5.3.8
   N-Formimidoyl-L-glutamate + H2O + H+ → Formamide + L-glutamate  (cytosol)
   Genes: I893_RS06345

14. L-histidinol:NAD+ oxidoreductase
   L-Histidinol + NAD+ ⇌ H+ + L-Histidinal + NADH  (cytosol)
   Genes: I893_RS08035

15. L-histidinal:NAD+ oxidoreductase
   H2O + L-Histidinal + NAD+ → 2 H+ + L-histidine + NADH  (cytosol)
   Genes: I893_RS08035

16. Imidazole Acetaldeyde Dehydrogenase, EC 1.2.1.3
   H2O + imidazole-4-acetaldehyde + NAD+ → 2 H+ + imidazol-4-ylacetate + NADH  (cytosol)
   Genes: I893_RS05305 or I893_RS04430

17. iad[c] amidohydrolase, EC 3.5.1.4
   H2O + Indole-3-acetamide → indole-3-acetate + Ammonium  (cytosol)
   Genes: I893_RS04855

Subsystem: Histidine metabolism